Phosphonate and phosphinate metabolism - Cupriavidus sp. P-10
KEGG pathway cupp00440
Organism: Cupriavidus sp. P-10 (Prokaryotes > Bacteria > Betaproteobacteria > Cupriavidus)
Genes are placed on KEGG's reference pathway by orthology. The organism may not use every step.
Only part of this genome's gene assignments is listed here.
Class: Metabolism > Metabolism of other amino acids

Reactions:
* Phosphoenolpyruvate <=> 3-Phosphonopyruvate (R00661, EC 5.4.2.9). Catalysed by phosphoenolpyruvate phosphomutase: aepX (CTP10_R63660).
* 3-Phosphonopyruvate => Phosphonoacetaldehyde. 3-Phosphonopyruvate <=> Phosphonoacetaldehyde + CO2 (R04053, EC 4.1.1.82). Catalysed by phosphonopyruvate decarboxylase: aepY (CTP10_R63670).
* Phosphonoacetaldehyde => Phosphonoacetate. Phosphonoacetaldehyde + NAD+ + H2O <=> Phosphonoacetate + NADH + H+ (R04251, EC 1.2.1.-). Catalysed by phosphonoacetaldehyde dehydrogenase: phnY (CTP10_R06340), phnY (CTP10_R54670).
* Phosphonoacetate => Acetate. Phosphonoacetate + H2O <=> Acetate + Orthophosphate (R00318, EC 3.11.1.2). Catalysed by phosphonoacetate hydrolase: phnA (CTP10_R06390), phnA (CTP10_R54680).
* Methylphosphonate => alpha-D-Ribose 1-methylphosphonate 5-triphosphate. ATP + Methylphosphonate <=> alpha-D-Ribose 1-methylphosphonate 5-triphosphate + Adenine (R10185, EC 2.7.8.37). Catalysed by alpha-D-ribose 1-methylphosphonate 5-triphosphate synthase subunit PhnL: phnL (CTP10_R13910); alpha-D-ribose 1-methylphosphonate 5-triphosphate synthase subunit PhnH: phnH (CTP10_R13950); alpha-D-ribose 1-methylphosphonate 5-triphosphate synthase subunit PhnG: phnG (CTP10_R13960).
* alpha-D-Ribose 1-methylphosphonate 5-triphosphate => alpha-D-Ribose 1-methylphosphonate 5-phosphate. alpha-D-Ribose 1-methylphosphonate 5-triphosphate + H2O <=> alpha-D-Ribose 1-methylphosphonate 5-phosphate + Diphosphate (R10186, EC 3.6.1.63). Catalysed by alpha-D-ribose 1-methylphosphonate 5-triphosphate diphosphatase: CTP10_R13900.
